A KEGG organism pathway
Organism: Selenomonas sp. oral taxon 478 (Prokaryotes > Bacteria > other Bacillota > Selenomonas)
The steps and any description are KEGG's general ones. This genome's genes are matched to them by orthology.

[Reaction sequence 1]
(1) 5-(2-Hydroxyethyl)-4-methylthiazole => 4-Methyl-5-(2-phosphooxyethyl)thiazole. ATP + 5-(2-Hydroxyethyl)-4-methylthiazole <=> ADP + 4-Methyl-5-(2-phosphooxyethyl)thiazole (R04448, EC 2.7.1.50). Catalysed by hydroxyethylthiazole kinase: ADJ74_00735.
(2) New starting compound: 4-Amino-5-hydroxymethyl-2-methylpyrimidine => 4-Amino-2-methyl-5-(phosphooxymethyl)pyrimidine. ATP + 4-Amino-5-hydroxymethyl-2-methylpyrimidine <=> ADP + 4-Amino-2-methyl-5-(phosphooxymethyl)pyrimidine (R03471, EC 2.7.1.49). Catalysed by hydroxymethylpyrimidine/phosphomethylpyrimidine kinase: ADJ74_00725.
(3) 4-Amino-2-methyl-5-(phosphooxymethyl)pyrimidine => 4-Amino-5-hydroxymethyl-2-methylpyrimidine diphosphate. ATP + 4-Amino-2-methyl-5-(phosphooxymethyl)pyrimidine <=> ADP + 4-Amino-5-hydroxymethyl-2-methylpyrimidine diphosphate (R04509, EC 2.7.4.7). Catalysed by hydroxymethylpyrimidine/phosphomethylpyrimidine kinase: ADJ74_00725.
(4) 4-Amino-5-hydroxymethyl-2-methylpyrimidine diphosphate + 4-Methyl-5-(2-phosphooxyethyl)thiazole => Thiamin monophosphate. 4-Amino-5-hydroxymethyl-2-methylpyrimidine diphosphate + 4-Methyl-5-(2-phosphooxyethyl)thiazole <=> Diphosphate + Thiamin monophosphate (R03223, EC 2.5.1.3). Catalysed by thiamine-phosphate pyrophosphorylase: ADJ74_00730.

[Further reactions]
* 4-Amino-5-hydroxymethyl-2-methylpyrimidine diphosphate + 2-(2-Carboxy-4-methylthiazol-5-yl)ethyl phosphate => Thiamin monophosphate. 4-Amino-5-hydroxymethyl-2-methylpyrimidine diphosphate + 2-(2-Carboxy-4-methylthiazol-5-yl)ethyl phosphate <=> Thiamin monophosphate + Diphosphate + CO2 (R10712, EC 2.5.1.3). Catalysed by thiamine-phosphate pyrophosphorylase: ADJ74_00730.
* Thiamin monophosphate => Thiamine. Thiamin monophosphate + H2O <=> Thiamine + Orthophosphate (R02135, EC 3.1.3.100). Catalysed by ribosome biogenesis GTPase / thiamine phosphate phosphatase: ADJ74_08135.
* Thiamine => Thiamin diphosphate. ATP + Thiamine <=> AMP + Thiamin diphosphate (R00619, EC 2.7.6.2). Catalysed by thiamine pyrophosphokinase: ADJ74_10225.
* Thiamin diphosphate => Thiamin monophosphate. Thiamin diphosphate + H2O <=> Thiamin monophosphate + Orthophosphate (R00615, EC 3.6.1.-). Catalysed by ribosome biogenesis GTPase / thiamine phosphate phosphatase: ADJ74_08135.
* Thiamin diphosphate => Thiamin triphosphate. Thiamin diphosphate + ADP <=> Thiamin triphosphate + AMP (R11319, EC 2.7.4.3). Catalysed by adenylate kinase: ADJ74_02280.
* D-Glyceraldehyde 3-phosphate + Pyruvate => 1-Deoxy-D-xylulose 5-phosphate. Pyruvate + D-Glyceraldehyde 3-phosphate <=> 1-Deoxy-D-xylulose 5-phosphate + CO2 (R05636, EC 2.2.1.7). Catalysed by 1-deoxy-D-xylulose-5-phosphate synthase: ADJ74_03290, ADJ74_03440.
* [Enzyme]-cysteine + L-Cysteine => [Enzyme]-S-sulfanylcysteine. [Enzyme]-cysteine + L-Cysteine <=> [Enzyme]-S-sulfanylcysteine + L-Alanine (R07460, EC 2.8.1.7). Catalysed by cysteine desulfurase: ADJ74_07215.

The pathway described above: Thiamine metabolism - Selenomonas sp. oral taxon 478
KEGG pathway sele00730
Class: Metabolism > Metabolism of cofactors and vitamins

[Modules complete in this genome]
* Thiamine salvage pathway, HMP/HET => TMP (M00899)
